P. pastoris model iMT1026 v3 (Ampholyt/ppa-yli-comparison): Valine, Leucine, and Isoleucine Metabolism
Organism: Komagataella phaffii GS115
50 reactions and 13 genes.

- 2-Oxoglutarate + L-Isoleucine <-> L-Glutamate + (S)-3-Methyl-2-oxopentanoate in the mitochondria. isoleucine transaminase, mitochondrial (EC 2.6.1.42), encoded by PAS_chr4_0248.
- 3 H+ + Thiamine diphosphate + (S)-3-Methyl-2-oxopentanoate -> CO2 + 2-Methyl-1-hydroxybutyl-ThPP in the mitochondria. 3-methyl-2-oxobutanoate dehydrogenase (EC 1.2.4.4), no gene assigned.
- Lipoamide + 2-Methyl-1-hydroxybutyl-ThPP -> 2 H+ + Thiamine diphosphate + [Dihydrolipoyllysine-residue (2-methylpropanoyl)transferase] S-(2-methylbutanoyl)dihydrolipoyllysine in the mitochondria. 3-methyl-2-oxobutanoate dehydrogenase (2-methylpropanoyl-transferring) (EC 1.2.4.4), no gene assigned.
- CoA + [Dihydrolipoyllysine-residue (2-methylpropanoyl)transferase] S-(2-methylbutanoyl)dihydrolipoyllysine -> Dihydrolipoamide + (S)-2-Methylbutanoyl-CoA in the mitochondria. (S)-2-methylbutanoyl-CoA:enzyme N6-(dihydrolipoyl)lysine S-(2-methylbutanoyl)transferase (EC 2.3.1.168), no gene assigned.
- NAD+ + (S)-2-Methylbutanoyl-CoA -> H+ + NADH + 2-Methylbut-2-enoyl-CoA in the mitochondria. (S)-2-methylbutanoyl-CoA:acceptor 2,3-oxidoreductase (EC 1.3.99.2), no gene assigned.
- H2O + 2-Methylbut-2-enoyl-CoA -> (2S,3S)-3-Hydroxy-2-methylbutanoyl-CoA in the mitochondria. 2-Methylprop-2-enoyl-CoA (2-Methylbut-2-enoyl-CoA) (EC 4.2.1.17), no gene assigned.
- NAD+ + (2S,3S)-3-Hydroxy-2-methylbutanoyl-CoA <-> H+ + NADH + 2-Methylacetoacetyl-CoA in the mitochondria. 3-hydroxyacyl-CoA dehydrogenase (2-Methylacetoacetyl-CoA), mitochondrial (EC 1.1.1.35), no gene assigned.
- CoA + 2-Methylacetoacetyl-CoA -> Acetyl-CoA + Propanoyl-CoA in the mitochondria. acetyl-CoA C-acetyltransferase, mitochondrial (EC 2.3.1.16), encoded by PAS_chr1-4_0304.
- H2O + Acetyl-CoA + 3-Methyl-2-oxobutanoate -> H+ + CoA + 3-Carboxy-3-hydroxy-4-methylpentanoate in the mitochondria. 2-isopropylmalate synthase, mitochondrial (EC 4.1.3.12), encoded by PAS_chr2-1_0415.
- 2 H+ + Thiamine diphosphate + 3-Methyl-2-oxobutanoate -> CO2 + 2-Methyl-1-hydroxypropyl-ThPP in the mitochondria. 3-Methyl-2-oxobutanoate:lipoamide oxidoreductase(decarboxylating and acceptor-2-methylpropanoylating) (EC 1.2.4.4), no gene assigned.
- Lipoamide + 2-Methyl-1-hydroxypropyl-ThPP -> H+ + Thiamine diphosphate + [Dihydrolipoyllysine-residue (2-methylpropanoyl)transferase] S-(2-methylpropanoyl)dihydrolipoyllysine in the mitochondria. 3-Methyl-2-oxobutanoate:lipoamide oxidoreductase(decarboxylating and acceptor-2-methylpropanoylating) (EC 1.2.4.4), no gene assigned.
- CoA + [Dihydrolipoyllysine-residue (2-methylpropanoyl)transferase] S-(2-methylpropanoyl)dihydrolipoyllysine -> Dihydrolipoamide + 2-Methylpropanoyl-CoA in the mitochondria. 3-Methyl-2-oxobutanoate:lipoamide oxidoreductase(decarboxylating and acceptor-2-methylpropanoylating) (EC 2.3.1.168), no gene assigned.
- NAD+ + 2-Methylpropanoyl-CoA -> H+ + NADH + 2-Methylprop-2-enoyl-CoA in the mitochondria. acyl-CoA dehydrogenase (isobutyryl-CoA), mitochondrial (EC 1.3.99.2), no gene assigned.
- H2O + 2-Methylprop-2-enoyl-CoA -> (S)-3-Hydroxyisobutyryl-CoA in the mitochondria. 3-hydroxyacyl-CoA dehydratase (3-hydroxyisobutyryl-CoA) (mitochondria) (EC 4.2.1.17), no gene assigned.
- H2O + (S)-3-Hydroxyisobutyryl-CoA -> H+ + CoA + (S)-3-Hydroxyisobutyrate in the mitochondria. 3-hydroxyisobutyryl-CoA hydrolase, mitochondrial (EC 3.1.2.4), encoded by PAS_chr3_0937.
- NAD+ + (S)-3-Hydroxyisobutyrate <-> H+ + NADH + (S)-Methylmalonate semialdehyde in the mitochondria. 3-hydroxyisobutyrate dehydrogenase, mitochondrial (EC 1.1.1.31), no gene assigned.
- NAD+ + CoA + (S)-Methylmalonate semialdehyde -> CO2 + NADH + Propanoyl-CoA in the mitochondria. (S)-Methylmalonate semialdehyde:NAD+ oxidoreductase (CoA-propanoylating) (EC 1.2.1.27), encoded by PAS_chr4_0470.
- 3 H+ + Thiamine diphosphate + 4-Methyl-2-oxopentanoate -> CO2 + 3-Methyl-1-hydroxybutyl-ThPP in the mitochondria. 3-methyl-2-oxobutanoate dehydrogenase (EC 1.2.4.4), no gene assigned.
- Lipoamide + 3-Methyl-1-hydroxybutyl-ThPP -> 2 H+ + Thiamine diphosphate + [Dihydrolipoyllysine-residue (2-methylpropanoyl)transferase] S-(3-methylbutanoyl)dihydrolipoyllysine in the mitochondria. 3-methyl-2-oxobutanoate dehydrogenase (EC 1.2.4.4), no gene assigned.
- CoA + [Dihydrolipoyllysine-residue (2-methylpropanoyl)transferase] S-(3-methylbutanoyl)dihydrolipoyllysine -> Dihydrolipoamide + 3-Methylbutanoyl-CoA in the mitochondria. 3-methylbutanoyl-CoA:enzyme N6-(dihydrolipoyl)lysine S-(3-methylbutanoyl)transferase (EC 2.3.1.168), no gene assigned.
- NAD+ + 3-Methylbutanoyl-CoA -> H+ + NADH + 3-Methylcrotonyl-CoA in the mitochondria. acyl-CoA dehydrogenase (isovaleryl-CoA), mitochondrial (EC 1.3.99.3), no gene assigned.
- ATP + Bicarbonate + 3-Methylcrotonyl-CoA -> H+ + Phosphate + ADP + 3-Methylglutaconyl-CoA in the mitochondria. methylcrotonoyl-CoA carboxylase, mitochondrial (EC 6.4.1.4), no gene assigned.
- H2O + 3-Methylglutaconyl-CoA <-> Hydroxymethylglutaryl-CoA in the mitochondria. methylglutaconyl-CoA hydratase (reversible), mitochondrial (EC 4.2.1.18), no gene assigned.
- Hydroxymethylglutaryl-CoA -> Acetyl-CoA + Acetoacetate in the mitochondria. hydroxymethylglutaryl-CoA lyase (EC 4.1.3.4), no gene assigned.
- 2-Oxoglutarate + L-Leucine <-> L-Glutamate + 4-Methyl-2-oxopentanoate in the mitochondria. leucine transaminase, mitochondrial (EC 2.6.1.6), encoded by PAS_chr4_0248.
- H+ + 3-Carboxy-4-methyl-2-oxopentanoate -> CO2 + 4-Methyl-2-oxopentanoate in the mitochondria. 2-oxo-4-methyl-3-carboxypentanoate decarboxylation (EC 1.1.1.85), encoded by PAS_chr4_0248.
- 2-Oxoglutarate + L-Valine -> L-Glutamate + 3-Methyl-2-oxobutanoate in the mitochondria. valine transaminase, mitochondiral (EC 2.6.1.42, 2.6.1.6), encoded by PAS_chr4_0248.
- (R)-2,3-Dihydroxy-3-methylpentanoate -> H2O + (S)-3-Methyl-2-oxopentanoate in the cytosol. Dihydroxy-acid dehydratase (2,3-dihydroxy-3-methylpentanoate) (EC 4.2.1.9), no gene assigned. Closed in the default model.
- 2-Oxoglutarate + L-Isoleucine <-> L-Glutamate + (S)-3-Methyl-2-oxopentanoate in the cytosol. isoleucine transaminase (EC 2.6.1.42), encoded by PAS_chr4_0248.
- H+ + (S)-3-Methyl-2-oxopentanoate -> CO2 + 2-Methylbutanal in the cytosol. 3-Methyl-2-oxopentanoate decarboxylase (EC 4.1.1.72), encoded by PAS_chr1-1_0360.
- 2-Oxoglutarate + L-Leucine <-> L-Glutamate + 4-Methyl-2-oxopentanoate in the cytosol. leucine transaminase (EC 2.6.1.42), encoded by PAS_chr4_0248.
- 2-Oxoglutarate + L-Valine <-> L-Glutamate + 3-Methyl-2-oxobutanoate in the cytosol. valine transaminase (EC 2.6.1.42), encoded by PAS_chr4_0248.
- Pyruvate + L-Valine <-> L-Alanine + 3-Methyl-2-oxobutanoate in the cytosol. Valine-pyruvate aminotransferase (EC 2.6.1.6), encoded by PAS_chr1-4_0579.
- H2O + Acetyl-CoA + 3-Methyl-2-oxobutanoate -> H+ + CoA + 3-Carboxy-3-hydroxy-4-methylpentanoate in the cytosol. 2-isopropylmalate synthase (EC 2.3.3.13), encoded by PAS_chr2-1_0415.
- H2O + 2-Isopropylmaleate <-> 3-Carboxy-3-hydroxy-4-methylpentanoate in the cytosol. 2-isopropylmalate hydratase (EC 4.2.1.33), encoded by PAS_chr2-1_0368.
- Pyruvate + 2-(alpha-Hydroxyethyl)thiamine diphosphate -> Thiamine diphosphate + (S)-2-Acetolactate in the mitochondria. 2-Acetolactate pyruvate-lyase (carboxylating) (EC 2.2.1.6), encoded by PAS_chr2-1_0864 or PAS_chr4_0228.
- H+ + NADPH + (S)-2-Acetolactate -> NADP + 2,3-Dihydroxy-3-methylbutanoate in the mitochondria. acetohydroxy acid isomeroreductase, mitochondrial (EC 1.1.1.86), encoded by PAS_chr1-1_0432.
- 2,3-Dihydroxy-3-methylbutanoate -> H2O + 3-Methyl-2-oxobutanoate in the mitochondria. dihydroxy-acid dehydratase (2,3-dihydroxy-3-methylbutanoate), mitochondrial (EC 4.2.1.9), encoded by PAS_chr1-4_0458.
- 2-(alpha-Hydroxyethyl)thiamine diphosphate + 2-Oxobutanoate -> Thiamine diphosphate + (S)-2-Aceto-2-hydroxybutanoate in the mitochondria. (S)-2-Aceto-2-hydroxybutanoate pyruvate-lyase (carboxylating) (EC 2.2.1.6), encoded by PAS_chr2-1_0864 or PAS_chr4_0228.
- (S)-2-Aceto-2-hydroxybutanoate -> (R)-3-Hydroxy-3-methyl-2-oxopentanoate in the mitochondria. (R)-2,3-Dihydroxy-3-methylpentanoate:NADP+ oxidoreductase (EC 1.1.1.86), encoded by PAS_chr1-1_0432.
- H+ + NADPH + (R)-3-Hydroxy-3-methyl-2-oxopentanoate -> NADP + (R)-2,3-Dihydroxy-3-methylpentanoate in the mitochondria. (R)-2,3-Dihydroxy-3-methylpentanoate:NADP+ oxidoreductase (EC 1.1.1.86), encoded by PAS_chr1-1_0432.
- (R)-2,3-Dihydroxy-3-methylpentanoate -> H2O + (S)-3-Methyl-2-oxopentanoate in the mitochondria. dihydroxy-acid dehydratase (2,3-dihydroxy-3-methylpentanoate), mitochondrial (EC 4.2.1.9), encoded by PAS_chr1-4_0458.
- H2O + Pyruvate + Acetyl-CoA -> H+ + CoA + (R)-2-Methylmalate in the cytosol. D-citramalate synthase (EC 2.3.1.182), no gene assigned.
- (R)-2-Methylmalate -> H2O + Citraconate in the cytosol. (R)-2-Methylmalate hydro-lyase (EC 4.2.1.35), no gene assigned.
- H2O + Citraconate -> D-erythro-3-Methylmalate in the cytosol. 3-isopropylmalate/(R)-2-methylmalate dehydratase (EC 4.2.1.35), no gene assigned.
- NAD+ + D-erythro-3-Methylmalate -> CO2 + NADH + 2-Oxobutanoate in the cytosol. (2R,3S)-3-methylmalate:NAD+ oxidoreductase (EC 1.1.1.85), encoded by PAS_chr3_0039.
- H+ + 2 Pyruvate -> CO2 + (S)-2-Acetolactate in the mitochondria. acetolactate synthase, mitochondrial (EC 2.2.1.6), encoded by PAS_chr4_0228 and PAS_chr2-1_0864.
- NAD+ + 3-Carboxy-2-hydroxy-4-methylpentanoate -> H+ + NADH + 3-Carboxy-4-methyl-2-oxopentanoate in the cytosol. 3-isopropylmalate dehydrogenase (EC 1.1.1.85), encoded by PAS_chr3_0039.
- H+ + 3-Carboxy-4-methyl-2-oxopentanoate -> CO2 + 4-Methyl-2-oxopentanoate in the cytosol. 2-Oxo-4-methyl-3-carboxypentanoate decarboxylation (EC 1.1.1.85), encoded by PAS_chr4_0248.
- 3-Carboxy-2-hydroxy-4-methylpentanoate <-> H2O + 2-Isopropylmaleate in the cytosol. 3-isopropylmalate dehydratase (EC 4.2.1.33), encoded by PAS_chr2-1_0368.